AGORA2 Enterococcus faecium HM1073: CoA synthesis
Organism: Enterococcus faecium HM1073
9 reactions and 10 genes.

1. acyl-carrier protein synthase (ACPS1), EC 2.7.8.7
   apoprotein + Coenzyme A → acyl carrier protein + proton + adenosine 3,5-bismonophosphate(4-)  (cytosol)
   Genes: SSI_RS04875

2. 2-dehydropantoate 2-reductase (DPR), EC 1.1.1.169
   2-Dehydropantoate + proton + Nicotinamide adenine dinucleotide phosphate - reduced → Nicotinamide adenine dinucleotide phosphate + (R)-Pantoate  (cytosol)
   Genes: 1157486.3.261.peg or 1157486.3.2778.peg

3. Pantothenate Kinase (PNTK), EC 2.7.1.33
   ATP + (R)-Pantothenate → D-4-Phosphopantothenate + ADP + proton  (cytosol)
   Genes: 1157486.3.52_7.peg

4. Phosphopantothenate-Cysteine Ligase (PPNCL3), EC 6.3.2.-, 6.3.2.5
   D-4-Phosphopantothenate + ATP + L-cysteine → N-((R)-4-Phosphopantothenoyl)-L-cysteine + AMP + proton + Diphosphate  (cytosol)
   Genes: SSI_RS17425 or SSI_RS17430

5. Phosphopantothenoylcysteine Decarboxylase (PPCDC), EC 4.1.1.36
   N-((R)-4-Phosphopantothenoyl)-L-cysteine + proton → Carbon dioxide + Pantetheine 4-phosphate  (cytosol)
   Genes: 1157486.3.2732.peg

6. Phosphopantetheine Adenylyltransferase (Ec 2.7.7.3) (PTPAT)
   ATP + proton + Pantetheine 4-phosphate → Dephospho-CoA + Diphosphate  (cytosol)
   Genes: 1157486.3.1755_15.peg

7. Dephospho Coenzyme A Kinase (DPCOAK), EC 2.7.1.24
   ATP + Dephospho-CoA → ADP + Coenzyme A + proton  (cytosol)
   Genes: 1157486.3.2148_12.peg

8. ATP:Pantothenate 4-Phosphotransferase (r0578), EC 2.7.1.33
   ATP + pantetheine ⇌ ADP + proton + Pantetheine 4-phosphate  (cytosol)
   Genes: 1157486.3.52_7.peg

9. (R)-4-Phosphopantothenate:L-Cysteine Ligase Ec:6.3.2.5 (r0671)
   D-4-Phosphopantothenate + CTP + L-cysteine → N-((R)-4-Phosphopantothenoyl)-L-cysteine + CMP + proton + Diphosphate  (cytosol)
   Genes: 1157486.3.2731.peg

Genes: SSI_RS04875, 1157486.3.2148_12.peg, 1157486.3.261.peg, 1157486.3.2778.peg, 1157486.3.52_7.peg, 1157486.3.2732.peg, SSI_RS17425, SSI_RS17430, 1157486.3.1755_15.peg, 1157486.3.2731.peg